AGORA2 Pseudomonas aeruginosa E2: Aminobenzoate degradation
Organism: Pseudomonas aeruginosa E2
10 reactions and 18 genes.
Reactions are grouped by the subsystem they have in other AGORA2 strains.

reaction | equation | compartment | EC | gene rule | PMID
4HBZCL: 4 hydroxybenzoate carboxy lyase phenol forming | 4-hydroxybenzoate + H+ <=> CO2 + Phenol | cytoplasm | - | P998_RS26390 | -
ADAPH: Aryl dialkyl phosphate hydrolase | Aryl dialkyl phosphate + H2O <=> Dialkyl phosphate + H+ + Phenol | cytoplasm | - | WP_003100114.1 or P998_RS21735 | -
4NTPPH2: 4-Nitrophenyl phosphate phosphohydrolase | 4-nitrophenyl phosphate(2-) + H2O => H+ + phosphate + 4-Hydroxynitrobenzene, p-Nitrophenol | cytoplasm | 3.1.3.1, 3.1.3.2, 3.1.3.41 | WP_003112133.1 or P998_RS11475 or WP_003143059.1 or WP_003143075.1 | -
AAT: ATP:anthranilate N-adenylyltransferase | anthranilate + ATP <=> N-Adenylylanthranilate + Diphosphate | cytoplasm | - | P998_RS09740 | -
ABZOOR: 4-aminobenzoate,NADPH:oxygen oxidoreductase (1-hydroxylating, decarboxylating) | 4-Aminobenzoate + 2 H+ + NADPH + O2 => 4-Aminophenol + CO2 + H2O + NADP+ | cytoplasm | - | P998_RS16905 or P998_RS07550 | -
ABZOR: 4-aminobenzoate,NADH:oxygen oxidoreductase (1-hydroxylating, decarboxylating) | 4-Aminobenzoate + 2 H+ + NADH + O2 => 4-Aminophenol + CO2 + H2O + NAD+ | cytoplasm | - | P998_RS16905 or P998_RS07550 | -
BZAMAH: Acylamide aminohydrolase | Benzamide + H2O => benzoate + Ammonium | cytoplasm | 3.5.1.4 | P998_RS10040 or P998_RS11120 or P998_RS08995 | -
DGLTAH: Digallate acylhydrolase | Digallate + H2O <=> 2 Gallate + H+ | cytoplasm | - | WP_003143516.1 or WP_003105224.1 or WP_003145058.1 | -
DHPGH: Dihydrophloroglucinol hydrolase | Dihydrophloroglucinol + H2O <=> 3-Hydroxy-5-oxohexanoate + H+ | cytoplasm | - | P998_RS13450 | -
MNBZALDL: Mandelonitrile benzaldehyde-lyase | Benzaldehyde cyanohydrin <=> Benzaldehyde + hydrogen cyanide | cytoplasm | - | WP_003113440.1 | -